Methylglyoxal Metabolism in Escherichia coli str. K-12 substr. MG1655
Subsystem of model_WT_Acetone_iML1515 (anicetdji/metabolic-modelling), a genome-scale metabolic model of Escherichia coli str. K-12 substr. MG1655. It holds 9 reactions and 10 genes.
The model file names no subsystems; reactions are grouped by the subsystem or pathway that their identifiers have in BiGG, VMH, KEGG or MetaCyc, so a group may be only a fragment of its pathway.

reaction | equation | compartment | EC | gene rule | PMID
AACTOOR: Aminoacetone:oxygen oxidoreductase(deaminating)(flavin-containing) | Aminoacetone + H2O + O2 → Hydrogen peroxide + Methylglyoxal + Ammonium | cytosol | 1.4.3.21, 1.4.3.4, 1.4.3.6 | - | -
ALR2: Aldose reductase (methylglyoxal) | H+ + Methylglyoxal + NADPH → Acetol cytosol + NADP+ | cytosol | 1.1.1, 1.1.1.- | dkgA or dkgB or yeaE or gpr | -
ALR2x: Aldose reductase (methylglyoxal) (nadh) | H+ + Methylglyoxal + NADH → Acetol cytosol + NAD+ | cytosol | - | ydjG | -
GLYOX3: Glyoxalase III | H2O + Methylglyoxal → H+ + D-Lactate | cytosol | 4.2.1.130 | hchA | -
LALDO2x: D-Lactaldehyde:NAD+ 1-oxidoreductase | H+ + Methylglyoxal + NADH → D-Lactaldehyde + NAD+ | cytosol | 1.1.1.78, 1.1.1.79 | gldA | -
LALDO3: L-Lactaldehyde:NADP+ 1-oxidoreductase | H+ + Methylglyoxal + NADPH → L-Lactaldehyde + NADP+ | cytosol | 1.1.1.283, 1.2.1.49 | - | -
LGTHL: Lactoylglutathione lyase | Reduced glutathione + Methylglyoxal → (R)-S-Lactoylglutathione | cytosol | 4.4.1.5 | gloA | -
GLYOX: Hydroxyacylglutathione hydrolase | H2O + (R)-S-Lactoylglutathione → Reduced glutathione + H+ + D-Lactate | cytosol | 3.1.2.6 | gloB | -
MGSA: Methylglyoxal synthase | Dihydroxyacetone phosphate → Methylglyoxal + Phosphate | cytosol | 4.2.3.3 | mgsA | -

Genes: dkgA, dkgB, yeaE, gpr, ydjG, gloB, hchA, gldA, gloA, mgsA